# Cardiolipin Biosynthesis CL(15:0/i-15:0/17:0/25:0) (SMP0222885)

Organism: Homo sapiens
Category: Metabolite Pathway / Metabolic

## Description
Cardiolipin (CL) is an important component of the inner mitochondrial membrane where it constitutes about 20% of the total lipid composition. It is essential for the optimal function of numerous enzymes that are involved in mitochondrial energy metabolism (Wikipedia). Cardiolipin biosynthesis occurs mainly in the mitochondria, but there also exists an alternative synthesis route for CDP-diacylglycerol that takes place in the endoplasmic reticulum. This second route may supplement this pathway. All membrane-localized enzymes are coloured dark green in the image. First, dihydroxyacetone phosphate (or glycerone phosphate) from glycolysis is used by the cytosolic enzyme glycerol-3-phosphate dehydrogenase [NAD(+)] to synthesize sn-glycerol 3-phosphate. Second, the mitochondrial outer membrane enzyme glycerol-3-phosphate acyltransferase esterifies an acyl-group to the sn-1 position of sn-glycerol 3-phosphate to form 1-acyl-sn-glycerol 3-phosphate (lysophosphatidic acid or LPA). Third, the enzyme 1-acyl-sn-glycerol-3-phosphate acyltransferase converts LPA into phosphatidic acid (PA or 1,2-diacyl-sn-glycerol 3-phosphate) by esterifying an acyl-group to the sn-2 position of the glycerol backbone. PA is then transferred to the inner mitochondrial membrane to continue cardiolipin synthesis. Fourth, magnesium-dependent phosphatidate cytidylyltransferase catalyzes the conversion of PA into CDP-diacylglycerol. Fifth, CDP-diacylglycerol--glycerol-3-phosphate 3-phosphatidyltransferase synthesizes phosphatidylglycerophosphate (PGP). Sixth, phosphatidylglycerophosphatase and protein-tyrosine phosphatase dephosphorylates PGP to form phosphatidylglycerol (PG). Last, cardiolipin synthase catalyzes the synthesis of cardiolipin by transferring a phosphatidyl group from a second CDP-diacylglycerol to PG. It requires a divalent metal cation cofactor.

## Proteins
Glycerol-3-phosphate dehydrogenase [NAD(+)], cytoplasmic (GPD1, P21695); 1-Acyl-sn-glycerol-3-phosphate acyltransferase epsilon (AGPAT5, Q9NUQ2); Phosphatidate cytidylyltransferase 2 (CDS2, O95674); CDP-diacylglycerol--glycerol-3-phosphate 3-phosphatidyltransferase, mitochondrial (PGS1, Q32NB8); Phosphatidylglycerophosphatase and protein-tyrosine phosphatase 1 (PTPMT1, Q8WUK0); Cardiolipin synthase (CRLS1, Q9UJA2); Glycerol-3-phosphate acyltransferase

## Genes in the diagram
GPAM

## Metabolites
CDP-DG(15:0/15:0); Coenzyme A; Cytidine monophosphate; Cytidine triphosphate; Dihydroxyacetone phosphate; Glycerol 3-phosphate; Hydrogen Ion; LysoPA(15:0/0:0); NAD; NADH; Oleoyl-CoA; PA(15:0/15:0); PG(16:0/16:0); PGP(15:0/15:0); Phosphate; Pyrophosphate; Tetradecanoyl-CoA ; Water

## Reactions among these elements
1. Dihydroxyacetone phosphate + NADH => Glycerol 3-phosphate + NAD; catalyst: Glycerol-3-phosphate dehydrogenase [NAD(+)], cytoplasmic (GPD1)
2. CDP-DG(15:0/15:0) + Glycerol 3-phosphate => PGP(15:0/15:0) + Cytidine monophosphate; catalyst: CDP-diacylglycerol--glycerol-3-phosphate 3-phosphatidyltransferase, mitochondrial

## References
PMID 16678169, PMID 21173190, PMID 22409430, PMID 16460752, PMID 24549054, PMID 7772607, PMID 14702039, PMID 17974005